One subsystem of Path2Models BMID000000142449, a genome-scale metabolic model of Staphylococcus aureus subsp. aureus HO 5096 0412: 1 reaction and 1 gene.
The model assigns no subsystems; reactions are grouped by the KEGG pathway of their KEGG reaction, so a group may be only a fragment of its pathway. Arrows are two-way because the pipeline did not curate directions.

reaction | equation | compartment | EC | gene rule | PMID
farnesyl-diphosphate:farnesyl-diphosphate farnesyltransferase | 2 Farnesyl diphosphate ⇌ diphosphate(3-) + presqualene diphosphate | intracellular | 2.5.1.-, 2.5.1.103, 2.5.1.21, 2.5.1.96 | SAEMRSA15_24650 | -

Subsystem: Steroid biosynthesis